model_modified (SysBioChalmers/EnzymeConstrained_humanModels): Glycosphingolipid biosynthesis-globo series
Organism: Homo sapiens
11 reactions and 15 genes.

- globotriaosylceramide + UDP-N-acetyl-D-galactosamine => globoside + H+ + UDP in the lysosome. Globotriaosylceramide 3-Beta-N-Acetylgalactosaminyltransferase (EC 2.4.1.79), encoded by B3GALNT1.
- LacCer pool + UDP-galactose => globotriaosylceramide + H+ + UDP in the cytosol. HMR_0801 (EC 2.4.1.228), encoded by A4GALT.
- globotriaosylceramide + H2O => galactose + LacCer pool in the cytosol. Alpha-Galactosidase (EC 3.2.1.22), encoded by GLA.
- globotriaosylceramide + UDP-N-acetyl-D-galactosamine => globoside + H+ + UDP in the cytosol. Globotriaosylceramide 3-Beta-N-Acetylgalactosaminyltransferase (EC 2.4.1.79), encoded by B3GALNT1.
- globoside + H2O => globotriaosylceramide + N-acetylgalactosamine in the cytosol. Beta-N-Acetylhexosaminidase (EC 3.2.1.52), encoded by HEXB or HEXD or HEXA.
- globoside + UDP-galactose => galactosylgloboside + H+ + UDP in the cytosol. HMR 0809 (EC 2.4.1.-), encoded by B3GALT5.
- CMP-N-acetylneuraminate + galactosylgloboside => CMP + monosialylgalactosylgloboside in the cytosol. Beta-Galactoside Alpha-2, 3-Sialyltransferase (EC 2.4.99.4), encoded by ST3GAL1 or ST3GAL4 or ST3GAL2.
- monosialylgalactosylgloboside + UDP-N-acetyl-D-galactosamine => UDP + V3(NeuAc)2-Gb5Cer in the cytosol. Alpha-N-Acetylneuraminate Alpha-2, 8-Sialyltransferase (EC 2.4.99.8), encoded by ST8SIA1.
- galactosylgloboside + GDP-L-fucose => GDP + globo-H in the cytosol. HMR_0813 (EC 2.4.1.69), encoded by FUT1 or FUT2.
- globoside + UDP-N-acetyl-D-galactosamine => H+ + IV3GalNAca-Gb4Cer + UDP in the cytosol. Globoside Alpha-N-Acetylgalactosaminyltransferase (EC 2.4.1.88), encoded by GBGT1.
- H2O + IV3GalNAca-Gb4Cer => globoside + N-acetylgalactosamine in the cytosol. Alpha-N-Acetylgalactosaminidase (EC 3.2.1.49), encoded by NAGA.